Cornified envelope formation - Kitasatospora sp. CMC57
KEGG pathway kic04382
Organism: Kitasatospora sp. CMC57 (Prokaryotes > Bacteria > Actinomycetota > Kitasatospora)
The steps and any description are KEGG's general ones. This genome's genes are matched to them by orthology.
Only part of this genome's gene assignments is listed here.
Class: Organismal Systems > Development and regeneration

## Genes
hutH (KCMC57_up40480): histidine ammonia-lyase [K01745; EC 4.3.1.3]
